Transport, extracellular in an organism or community that the file does not name
Subsystem of P1_B4 (Mvgnu/glyclact), a genome-scale metabolic model of an organism or community that the file does not name. It holds 49 reactions and 63 genes.
The model file names no subsystems; reactions are grouped by the subsystem or pathway that their identifiers have in BiGG, VMH, KEGG or MetaCyc, so a group may be only a fragment of its pathway.

reaction | equation | compartment | EC | gene rule | PMID
4 aminobutyrate reversible transport in via proton symport | 4-Aminobutanoate [extracellular space] + H+ [extracellular space] => 4-Aminobutanoate [cytosol] + H+ [cytosol] | several | - | PKLBCIOL_01040 | -
Acetaldehyde reversible transport | Acetaldehyde [extracellular space] <=> Acetaldehyde [cytosol] | several | - | none (spontaneous) | -
N-acetyl-D-mannosamine transport via PTS | N-Acetyl-D-mannosamine [extracellular space] + Phosphoenolpyruvate [cytosol] => N-Acetyl-D-mannosamine 6-phosphate [cytosol] + Pyruvate [cytosol] | several | - | PKLBCIOL_05380 | -
L alanine reversible transport via proton symport | L-Alanine [extracellular space] + H+ [extracellular space] => L-Alanine [cytosol] + H+ [cytosol] | several | - | PKLBCIOL_01716 or PKLBCIOL_03411 or PKLBCIOL_03488 | -
Alanine-Sodium symporter | L-Alanine [extracellular space] + Sodium [extracellular space] => L-Alanine [cytosol] + Sodium [cytosol] | several | - | PKLBCIOL_00333 or PKLBCIOL_03488 or PKLBCIOL_05127 | -
L arganine reversible transport via proton symport | L-Arginine [extracellular space] + H+ [extracellular space] => L-Arginine [cytosol] + H+ [cytosol] | several | - | PKLBCIOL_02584 or PKLBCIOL_03416 or PKLBCIOL_04120 or PKLBCIOL_05870 | -
ARGtiDF | L-Arginine [extracellular space] <=> L-Arginine [cytosol] | several | - | PKLBCIOL_03681 | -
L-asparagine transport in via sodium symport | L-Asparagine [extracellular space] + Sodium [extracellular space] => L-Asparagine [cytosol] + Sodium [cytosol] | several | - | PKLBCIOL_05127 | -
Biotin uptake | Biotin [extracellular space] + H+ [extracellular space] => Biotin [cytosol] + H+ [cytosol] | several | - | PKLBCIOL_04243 | -
Cytidine transport in via sodium symport | Cytidine [extracellular space] + Sodium [extracellular space] => Cytidine [cytosol] + Sodium [cytosol] | several | - | PKLBCIOL_01714 or PKLBCIOL_05011 | -
Deoxyadenosine transport in via proton symport | Deoxyadenosine [extracellular space] + H+ [extracellular space] => Deoxyadenosine [cytosol] + H+ [cytosol] | several | - | PKLBCIOL_01714 | -
Deoxycytidine transport in via proton symport | Deoxycytidine [extracellular space] + H+ [extracellular space] => Deoxycytidine [cytosol] + H+ [cytosol] | several | - | PKLBCIOL_01714 or PKLBCIOL_01872 or PKLBCIOL_03782 or PKLBCIOL_04113 | -
Deoxyguanosine transport in via proton symport | Deoxyguanosine [extracellular space] + H+ [extracellular space] => Deoxyguanosine [cytosol] + H+ [cytosol] | several | - | PKLBCIOL_01714 | -
Deoxyinosine transport in via proton symport | Deoxyinosine [extracellular space] + H+ [extracellular space] => Deoxyinosine [cytosol] + H+ [cytosol] | several | - | PKLBCIOL_01714 | -
Deoxyribose transport via ABC system | ATP [cytosol] + Deoxyribose [extracellular space] + H2O [cytosol] => ADP [cytosol] + Deoxyribose [cytosol] + H+ [cytosol] + Phosphate [cytosol] | several | - | PKLBCIOL_03442 and PKLBCIOL_03443 and PKLBCIOL_03444 and PKLBCIOL_03445 | -
Deoxyuridine transport in via proton symport | Deoxyuridine [extracellular space] + H+ [extracellular space] => Deoxyuridine [cytosol] + H+ [cytosol] | several | - | PKLBCIOL_01714 | -
Iron  II  transport | Fe2+ [extracellular space] => Fe2+ [cytosol] | several | - | PKLBCIOL_00411 or PKLBCIOL_00523 or PKLBCIOL_03631 or PKLBCIOL_04220 or PKLBCIOL_05763 or PKLBCIOL_06012 or PKLBCIOL_06014 | -
Fructose transport via PEP:Pyr PTS (f6p generating) | D-Fructose [extracellular space] + Phosphoenolpyruvate [cytosol] => D-Fructose 6-phosphate [cytosol] + Pyruvate [cytosol] | several | - | PKLBCIOL_01047 | -
D-glucose transport in via proton symport | D-Glucose [extracellular space] + H+ [extracellular space] => D-Glucose [cytosol] + H+ [cytosol] | several | - | PKLBCIOL_04442 | -
Glyceraldehyde facilitated diffusion | D-Glyceraldehyde [extracellular space] <=> D-Glyceraldehyde [cytosol] | several | - | PKLBCIOL_02929 | -
Glycerol transport via channel | Glycerol [cytosol] <=> Glycerol [extracellular space] | several | - | PKLBCIOL_02929 or PKLBCIOL_02930 or PKLBCIOL_05943 | -
Glycine reversible transport via proton symport | Glycine [extracellular space] + H+ [extracellular space] => Glycine [cytosol] + H+ [cytosol] | several | - | PKLBCIOL_04549 | -
Glycine transport via sodium symport | Glycine [extracellular space] + Sodium [extracellular space] => Glycine [cytosol] + Sodium [cytosol] | several | - | PKLBCIOL_05127 | -
Guanine reversible transport via proton symport | Guanine [extracellular space] + H+ [extracellular space] => Guanine [cytosol] + H+ [cytosol] | several | - | PKLBCIOL_02499 or PKLBCIOL_05114 or PKLBCIOL_06142 | -
H2O transport via diffusion | H2O [extracellular space] <=> H2O [cytosol] | several | - | none (spontaneous) | -
Hypoxanthine reversible transport via proton symport | H+ [extracellular space] + Hypoxanthine [extracellular space] => H+ [cytosol] + Hypoxanthine [cytosol] | several | - | PKLBCIOL_02499 or PKLBCIOL_05114 or PKLBCIOL_06142 | -
Potassium reversible transport  via proton symport | H+ [extracellular space] + Potassium [extracellular space] => H+ [cytosol] + Potassium [cytosol] | several | - | PKLBCIOL_00764 or PKLBCIOL_04541 or (PKLBCIOL_00764 and PKLBCIOL_03234) or (PKLBCIOL_03822 and PKLBCIOL_03931) | -
Lactose transport via proton symport | H+ [extracellular space] + Lactose [extracellular space] => H+ [cytosol] + Lactose [cytosol] | several | - | - | -
L lysine reversible transport via proton symport | H+ [extracellular space] + L-Lysine [extracellular space] => H+ [cytosol] + L-Lysine [cytosol] | several | - | PKLBCIOL_04189 | -
L lactate reversible transport via proton symport | H+ [extracellular space] + L-Lactate [extracellular space] => H+ [cytosol] + L-Lactate [cytosol] | several | - | PKLBCIOL_03161 | -
D mannose transport in via proton symport | H+ [extracellular space] + D-Mannose [extracellular space] => H+ [cytosol] + D-Mannose [cytosol] | several | - | PKLBCIOL_04442 | -
Nicotinic acid transport | Nicotinate [extracellular space] <=> Nicotinate [cytosol] | several | - | PKLBCIOL_04326 | -
Sodium proton antiporter  HNA is 11 | H+ [extracellular space] + Sodium [cytosol] => H+ [cytosol] + Sodium [extracellular space] | several | - | PKLBCIOL_00708 or PKLBCIOL_01703 or PKLBCIOL_05002 or PKLBCIOL_05999 | -
Ammonia reversible transport | Ammonium [extracellular space] <=> Ammonium [cytosol] | several | - | PKLBCIOL_03070 | -
Heme transport | Protoheme [extracellular space] <=> Protoheme [cytosol] | several | - | PKLBCIOL_01755 or PKLBCIOL_03205 | -
Phosphate reversible transport via symport | H+ [extracellular space] + Phosphate [extracellular space] => H+ [cytosol] + Phosphate [cytosol] | several | - | PKLBCIOL_03999 | -
Pantothenate reversible transport via proton symport | H+ [extracellular space] + (R)-Pantothenate [extracellular space] => H+ [cytosol] + (R)-Pantothenate [cytosol] | several | - | PKLBCIOL_01607 | -
L proline reversible transport via proton symport | H+ [extracellular space] + L-Proline [extracellular space] => H+ [cytosol] + L-Proline [cytosol] | several | - | PKLBCIOL_02757 or PKLBCIOL_03150 or PKLBCIOL_04144 or PKLBCIOL_05993 or PKLBCIOL_06008 | -
Putrescine/ornithine antiporter | Ornithine [cytosol] + Putrescine [extracellular space] <=> Ornithine [extracellular space] + Putrescine [cytosol] | several | - | PKLBCIOL_03607 | -
Pyruvate transport in via proton symport | H+ [extracellular space] + Pyruvate [extracellular space] => H+ [cytosol] + Pyruvate [cytosol] | several | - | PKLBCIOL_01442 | -
Spermidine transport in via proton antiport | H+ [extracellular space] + Spermidine [cytosol] => H+ [cytosol] + Spermidine [extracellular space] | several | - | PKLBCIOL_02575 | -
Thymidine transport in via sodium symport | Sodium [extracellular space] + Thymidine [extracellular space] => Sodium [cytosol] + Thymidine [cytosol] | several | - | PKLBCIOL_01714 or PKLBCIOL_05011 | -
Uridine transport in via proton symport | H+ [extracellular space] + Uridine [extracellular space] => H+ [cytosol] + Uridine [cytosol] | several | - | PKLBCIOL_01872 or PKLBCIOL_03782 or PKLBCIOL_04113 | -
Boundary reactions, extracellular space, both ways: L Arabinitol; Methanol; Octadecenoate (n-C18:1); L-Homoserine.
Boundary reactions, cytosol, both ways: D-Aspartate; Phenylacetaldehyde.

Genes: PKLBCIOL_01040, PKLBCIOL_05380, PKLBCIOL_01716, PKLBCIOL_03411, PKLBCIOL_03488, PKLBCIOL_00333, PKLBCIOL_05127, PKLBCIOL_02584, PKLBCIOL_03416, PKLBCIOL_04120, PKLBCIOL_05870, PKLBCIOL_03681, PKLBCIOL_04243, PKLBCIOL_01714, PKLBCIOL_05011, PKLBCIOL_01872, PKLBCIOL_03782, PKLBCIOL_04113, PKLBCIOL_03442, PKLBCIOL_03443, PKLBCIOL_03444, PKLBCIOL_03445, PKLBCIOL_00411, PKLBCIOL_00523, PKLBCIOL_03631, PKLBCIOL_04220, PKLBCIOL_05763, PKLBCIOL_06012, PKLBCIOL_06014, PKLBCIOL_01047, PKLBCIOL_04442, PKLBCIOL_02929, PKLBCIOL_02930, PKLBCIOL_05943, PKLBCIOL_04549, PKLBCIOL_02499, PKLBCIOL_05114, PKLBCIOL_06142, PKLBCIOL_00764, PKLBCIOL_04541, PKLBCIOL_03234, PKLBCIOL_03822, PKLBCIOL_03931, PKLBCIOL_04189, PKLBCIOL_03161, PKLBCIOL_04326, PKLBCIOL_00708, PKLBCIOL_01703, PKLBCIOL_05002, PKLBCIOL_05999, PKLBCIOL_03070, PKLBCIOL_01755, PKLBCIOL_03205, PKLBCIOL_03999, PKLBCIOL_01607, PKLBCIOL_02757, PKLBCIOL_03150, PKLBCIOL_04144, PKLBCIOL_05993, PKLBCIOL_06008, PKLBCIOL_03607, PKLBCIOL_01442, PKLBCIOL_02575